Model Exported from COBRA Toolbox (hongzhonglu/yeast_GEM_multi_omics_analysis): Citrate cycle (TCA cycle)
Organism: Saccharomyces cerevisiae S288C
17 reactions and 23 genes.

reaction | equation | compartment | EC | gene rule | PMID
r_0303: citrate to cis-aconitate(3-), cytoplasmic | citrate ⇌ cis-aconitate + H2O | cytoplasm | - | ACO1 | -
r_2305: cis-aconitate(3-) to isocitrate | cis-aconitate + H2O ⇌ isocitrate | cytoplasm | - | ACO1 | -
r_0452: fumarase, cytoplasmic | fumarate + H2O ⇌ (S)-malate | cytoplasm | - | FUM1 | -
r_0714: malate dehydrogenase, cytoplasmic | (S)-malate + NAD ⇌ H+ + NADH + oxaloacetate | cytoplasm | - | MDH2 | -
r_0715: malate dehydrogenase, peroxisomal | (S)-malate + NAD ⇌ H+ + NADH + oxaloacetate | cytoplasm | - | MDH3 | -
r_0301: citrate synthase, peroxisomal | acetyl-CoA + H2O + oxaloacetate → citrate + CoA + H+ | cytoplasm | - | CIT2 | -
r_0280: cis-aconitate(3-) to isocitrate | cis-aconitate + H2O ⇌ isocitrate | cytoplasm | - | ACO1 | -
r_0658: isocitrate dehydrogenase (NAD+) | isocitrate + NAD → 2-oxoglutarate + CO2 + NADH | cytoplasm | - | IDH1 and IDH2 | -
r_0832: oxoglutarate dehydrogenase (lipoamide) | 2-oxoglutarate + H+ + lipoamide → CO2 + S(8)-succinyldihydrolipoamide | cytoplasm | - | (KGD2 and LPD1 and KGD1 and KGD4) or (KGD2 and LPD1 and KGD1) | -
r_0831: oxoglutarate dehydrogenase (dihydrolipoamide S-succinyltransferase) | CoA + S(8)-succinyldihydrolipoamide → dihydrolipoamide + succinyl-CoA | cytoplasm | - | (KGD2 and LPD1 and KGD1 and KGD4) or (KGD2 and LPD1 and KGD1) | -
r_1022: succinate-CoA ligase (ADP-forming) | ADP + phosphate + succinyl-CoA → ATP + CoA + succinate | cytoplasm | - | LSC2 and LSC1 | -
r_1021: succinate dehydrogenase (ubiquinone-6) | succinate + ubiquinone-6 ⇌ fumarate + ubiquinol-6 | cytoplasm | - | (SDH4 and SDH9 and SDH3 and SDH2) or (SDH4 and SDH3 and SDH1 and SDH2) or (SHH4 and SDH9 and SDH3 and SDH2) | -
r_0451: fumarase | fumarate + H2O ⇌ (S)-malate | cytoplasm | - | FUM1 | -
r_0713: malate dehydrogenase | (S)-malate + NAD ⇌ H+ + NADH + oxaloacetate | cytoplasm | - | MDH1 | -
r_0300: citrate synthase | acetyl-CoA + H2O + oxaloacetate → citrate + CoA + H+ | cytoplasm | - | CIT1 or CIT3 | -
r_0302: citrate to cis-aconitate(3-) | citrate ⇌ cis-aconitate + H2O | cytoplasm | - | ACO1 | -
r_2131: isocitrate dehydrogenase | isocitrate + NADP(+) → 2-oxoglutarate + CO2 + NADPH | cytoplasm | - | IDP1 | -

Genes: ACO1, CIT1, CIT3, CIT2, FUM1, IDH1, IDH2, MDH1, MDH2, MDH3, KGD2, LPD1, KGD1, KGD4, SDH4, SDH9, SDH3, SDH2, SDH1, SHH4, LSC2, LSC1, IDP1